AGORA2 Streptococcus mutans TCI 278: CoA synthesis
Organism: Streptococcus mutans TCI 278
11 reactions and 12 genes.

1. acyl-carrier protein synthase (ACPS1), EC 2.7.8.7
   apoprotein + Coenzyme A => acyl carrier protein + proton + adenosine 3,5-bismonophosphate(4-)  (cytosol)
   Genes: KC5_RS0107975
   MetaNetX MNXR81542

2. Pantothenate Kinase (PNTK), EC 2.7.1.33
   ATP + (R)-Pantothenate => D-4-Phosphopantothenate + ADP + proton  (cytosol)
   Genes: KC5_RS0104970 or KC5_RS0104970
   Rhea 16376; KEGG R03018; MetaNetX MNXR103050

3. Phosphopantothenate-Cysteine Ligase (PPNCL3), EC 6.3.2.-, 6.3.2.5
   D-4-Phosphopantothenate + ATP + L-cysteine => N-((R)-4-Phosphopantothenoyl)-L-cysteine + AMP + proton + Diphosphate  (cytosol)
   Genes: KC5_RS0104725
   Rhea 25159; KEGG R04230; MetaNetX MNXR103120

4. Phosphopantothenoylcysteine Decarboxylase (PPCDC), EC 4.1.1.36
   N-((R)-4-Phosphopantothenoyl)-L-cysteine + proton => Carbon dioxide + Pantetheine 4-phosphate  (cytosol)
   Genes: (WP_019320682.1 or KC5_RS0104730) and KC5_RS0104725
   Rhea 16796; KEGG R03269; MetaNetX MNXR103098

5. Phosphopantetheine Adenylyltransferase (Ec 2.7.7.3) (PTPAT)
   ATP + proton + Pantetheine 4-phosphate => Dephospho-CoA + Diphosphate  (cytosol)
   Genes: KC5_RS0102245
   MetaNetX MNXR4514

6. Dephospho Coenzyme A Kinase (DPCOAK), EC 2.7.1.24
   ATP + Dephospho-CoA => ADP + Coenzyme A + proton  (cytosol)
   Genes: KC5_RS0107045 or WP_019320764.1
   Rhea 18248; KEGG R00130; MetaNetX MNXR97762

7. ATP:Pantothenate 4-Phosphotransferase (r0578), EC 2.7.1.33
   ATP + pantetheine <=> ADP + proton + Pantetheine 4-phosphate  (cytosol)
   Genes: KC5_RS0104970
   MetaNetX MNXR5843

8. (R)-4-Phosphopantothenate:L-Cysteine Ligase Ec:6.3.2.5 (r0671)
   D-4-Phosphopantothenate + CTP + L-cysteine => N-((R)-4-Phosphopantothenoyl)-L-cysteine + CMP + proton + Diphosphate  (cytosol)
   Genes: KC5_RS0104725
   MetaNetX MNXR4400

9. 2 dehydropantoate formaldehyde lyase 3 methyl 2 oxobutanoate forming (2DHPL)
   2-Dehydropantoate <=> 3-methyl-2-oxobutanoate + formaldehyde  (cytosol)
   Genes: KC5_RS0100210
   MetaNetX MNXR7147

10. 3-methyl-2-oxobutanoate hydroxymethyltransferase (MOHMT), EC 2.1.2.11
   3-methyl-2-oxobutanoate + Water + 5,10-Methylenetetrahydrofolate => 2-Dehydropantoate + 5,6,7,8-Tetrahydrofolate  (cytosol)
   Genes: KC5_RS0100210
   MetaNetX MNXR3626

11. 2 dehydropantoate 2 reductase (DPRr), EC 1.1.1.169
   2-Dehydropantoate + proton + Nicotinamide adenine dinucleotide phosphate - reduced <=> Nicotinamide adenine dinucleotide phosphate + (R)-Pantoate  (cytosol)
   Genes: (KC5_RS0100920 or WP_019320626.1) or WP_019318699.1 or WP_019318699.1
   MetaNetX MNXR1788

Genes: KC5_RS0100210, KC5_RS0107975, KC5_RS0107045, WP_019320764.1, KC5_RS0100920, WP_019320626.1, WP_019318699.1, KC5_RS0104970, WP_019320682.1, KC5_RS0104730, KC5_RS0104725, KC5_RS0102245